AGORA2 Enterococcus faecalis TX1346: genome-scale metabolic model of Enterococcus faecalis TX1346 (version 2.01)
AGORA2 reconstructs the metabolism of human-associated microbes: drafts from KBase/ModelSEED refined with the DEMETER pipeline (Heinken et al. 2023, PMID 36658342).

The model has 1559 reactions, 1481 metabolites and 1108 genes. Metabolites by compartment: cytosol 1308, extracellular space 173.

Subsystems (reactions, genes):
- Exchange/demand reaction: 187, 134
- Glycerophospholipid metabolism: 177, 60
- Transport, extracellular: 171, 183
- Fatty acid synthesis: 117, 7
- Nucleotide interconversion: 74, 55
- Cell wall biosynthesis: 67, 48
- Glycolysis/gluconeogenesis: 35, 66
- Xenobiotics metabolism: 31, 27
- Folate metabolism: 27, 29
- Ubiquinone and other terpenoid-quinone biosynthesis: 24, 10
- Arginine and proline metabolism: 24, 41
- Pentose phosphate pathway: 24, 34
- Pyruvate metabolism: 23, 46
- Purine catabolism: 22, 29
- Pyrimidine synthesis: 22, 18
- Pyrimidine catabolism: 20, 23
- Valine, leucine, and isoleucine metabolism: 19, 12
- Methionine and cysteine metabolism: 19, 30
- Fructose and mannose metabolism: 18, 28
- Peptide metabolism: 18, 2
- Flavonoid, isoflavonoid, and polyphenol metabolism: 17, 14
- Reactions with no subsystem: 16, 17
- Pentose and glucuronate interconversions: 15, 19
- Aminosugar metabolism: 14, 23
- NAD metabolism: 14, 18
- Glycine, serine, alanine, and threonine metabolism: 13, 17
- Starch and sucrose metabolism: 13, 21
- Phenylalanine metabolism: 13, 16
- Vitamin B12 metabolism: 12, 2
- Miscellaneous: 12, 19
- Lysine metabolism: 11, 14
- Inositol phosphate metabolism: 11, 13
- Purine synthesis: 11, 13
- Terpenoid backbone biosynthesis: 11, 14
- Thiamine metabolism: 11, 20
- CoA synthesis: 10, 12
- Propanoate metabolism: 9, 15
- Glutamate metabolism: 9, 12
- Galactose metabolism: 9, 16
- Alanine and aspartate metabolism: 8, 9
- Vitamin B2 metabolism: 8, 12
- Vitamin B6 metabolism: 7, 9
- Heme synthesis: 7, 1
- Squalene and cholesterol synthesis: 7, 14
- Glyoxylate and dicarboxylate metabolism: 6, 6
- Tyrosine metabolism: 6, 13
- Tryptophan metabolism: 6, 5
- Plant polysaccharide degradation: 6, 3
- Sulfur metabolism: 6, 14
- Sphingolipid metabolism: 6, 10
- Drug metabolism: 6, 7
- Glutathione metabolism: 6, 8
- N-glycan degradation: 6, 9
- Urea cycle: 6, 6
- Beta-alanine metabolism: 5, 10
- Fatty acid oxidation: 5, 10
- Citric acid cycle: 5, 7
- O-glycan degradation: 5, 6
- Selenoamino acid metabolism: 5, 8
- Benzoate degradation: 4, 3
- Butanoate metabolism: 4, 5
- Nucleotide salvage pathway: 4, 8
- Ascorbate and aldarate metabolism: 4, 6
- Cholesterol metabolism: 4, 5
- Histidine metabolism: 4, 5
- Nucleotide sugar metabolism: 4, 10
- Vitamin A metabolism: 4, 8
- Zeatin biosynthesis: 3, 3
- Biotin metabolism: 3, 7
- Bile acid metabolism: 3, 10
- ROS detoxification: 3, 7
- Others: 3, 6
- Cyanoamino acid metabolism: 2, 3
- Tropane, piperidine and pyridine alkaloid biosynthesis: 2, 1
- Atrazine degradation: 2, 4
- C5-branched dibasic acid metabolism: 2, 3
- Vitamin C metabolism: 2, 1
- Geraniol degradation: 2, 4
- tRNA Charging: 2, 1
- Tetrahydrobiopterin metabolism: 2, 2
- Lipopolysaccharide biosynthesis: 2, 3
- Histone phosphorylation: 2, 4
- Limonene and pinene degradation: 2, 2
- Unassigned: 2, 8
- Taurine and hypotaurine metabolism: 2, 2
- Carbon fixation pathways in prokaryotes: 1, 1
- Aminobenzoate degradation: 1, 3
- Caffeine metabolism: 1, 1
- Toluene degradation: 1, 1
- Nicotine degradation: 1, 1
- Xylene degradation: 1, 1
- Glycosphingolipid metabolism: 1, 2
- Biosynthesis of siderophore group nonribosomal peptides: 1, 2
- Primary amine metabolism: 1, 3
- Chloroalkane and chloroalkene degradation: 1, 1
- Oxidative phosphorylation: 1, 2
- Lipoate metabolism: 1, 2
- CoA catabolism: 1, 1
- Bile acid synthesis: 1, 5